AGORA2 Escherichia coli DEC11E: Heme synthesis
Organism: Escherichia coli DEC11E
9 reactions and 8 genes.

1. Ferrochelatase, Cytosol (FCLTc)
   Fe2+ + Protoporphyrin → 2 H+ + Protoheme  (cytosol)
   Genes: BD12_RS21020

2. Heme O synthase (HEMEOS), EC 2.5.1.-
   Farnesyl diphosphate + H2O + Protoheme → Heme O + Diphosphate  (cytosol)
   Genes: BD12_RS21260

3. glutamate-1-semialdehyde aminotransferase (G1SAT), EC 5.4.3.8
   L-Glutamate 1-semialdehyde ⇌ 5-Amino-4-oxopentanoate  (cytosol)
   Genes: BD12_RS22570

4. Porphobilinogen Synthase (PPBNGS), EC 4.2.1.24
   2 5-Amino-4-oxopentanoate → 2 H2O + H+ + Porphobilinogen  (cytosol)
   Genes: BD12_RS21535

5. Hydroxymethylbilane Synthase (HMBS), EC 2.5.1.61, 4.3.1.8
   H2O + 4 Porphobilinogen → Hydroxymethylbilane + 4 Ammonium  (cytosol)

6. Uroporphyrinogen-Iii Synthase (UPP3S), EC 4.2.1.75
   Hydroxymethylbilane → H2O + Uroporphyrinogen III  (cytosol)
   Genes: BD12_RS21695 or WP_001275861.1

7. Uroporphyrinogen Decarboxylase (Uroporphyrinogen Iii) (UPPDC1), EC 4.1.1.37
   4 H+ + Uroporphyrinogen III → 4 CO2 + Coproporphyrinogen III  (cytosol)
   Genes: BD12_RS02810

8. Coproporphyrinogen Oxidase (O2 Required) (CPPPGO), EC 1.3.3.3
   Coproporphyrinogen III + 2 H+ + O2 → 2 CO2 + 2 H2O + Protoporphyrinogen IX  (cytosol)
   Genes: BD12_RS10810

9. uroporphyrinogen decarboxylase (uroporphyrinogen I) (UPPDC2b), EC 4.1.1.37
   UroporphyrinogenI + 4 H+ → 4 CO2 + Coproporphyrinogen I  (cytosol)
   Genes: BD12_RS02810

Genes: BD12_RS10810, BD12_RS21020, BD12_RS22570, BD12_RS21260, BD12_RS21535, BD12_RS21695, WP_001275861.1, BD12_RS02810